One subsystem of AGORA2 Ruminococcaceae nov ERR1022445, a genome-scale metabolic model of Ruminococcaceae nov ERR1022445, version 2.01: 16 reactions and 18 genes.

1. 2-Deoxy-D-ribose-5-phosphate acetaldehyde-lyase, EC 4.1.2.4
   2-deoxy-D-ribose 5-phosphate(2-) <=> Acetaldehyde + Glyceraldehyde 3-phosphate  (cytosol)
   Genes: ERR1022445.contigs.RAST.CDS.1136
   MetaNetX MNXR50871

2. 2-dehydro-3-deoxy-D-gluconate-6-phosphate, EC 4.1.2.14
   2-Dehydro-3-deoxy-D-gluconate 6-phosphate <=> Glyceraldehyde 3-phosphate + Pyruvate  (cytosol)
   Genes: (ERR1022445.contigs.RAST.CDS.23 or ERR1022445.contigs.RAST.CDS.1527 or ERR1022445.contigs.RAST.CDS.984) and (ERR1022445.contigs.RAST.CDS.1527 or ERR1022445.contigs.RAST.CDS.23 or ERR1022445.contigs.RAST.CDS.984)
   MetaNetX MNXR55318

3. Transketolase, EC 2.2.1.1
   alpha-D-Ribose 5-phosphate + D-xylulose 5-phosphate(2-) <=> Glyceraldehyde 3-phosphate + Sedoheptulose 7-phosphate  (cytosol)
   Genes: ERR1022445.contigs.RAST.CDS.1081 or ERR1022445.contigs.RAST.CDS.1082
   MetaNetX MNXR104868

4. Transketolase, EC 2.2.1.1
   D-Erythrose 4-phosphate + D-xylulose 5-phosphate(2-) <=> D-Fructose 6-phosphate + Glyceraldehyde 3-phosphate  (cytosol)
   Genes: ERR1022445.contigs.RAST.CDS.1081 or ERR1022445.contigs.RAST.CDS.1082
   KEGG R01830; MetaNetX MNXR104869

5. ATPSedoheptulose 7-phosphate 1-phosphotransferase, EC 2.7.1.11
   ATP + Sedoheptulose 7-phosphate => ADP + proton + Sedoheptulose 1,7-bisphosphate  (cytosol)
   Genes: ERR1022445.contigs.RAST.CDS.4057 or ERR1022445.contigs.RAST.CDS.169 or ERR1022445.contigs.RAST.CDS.1575
   MetaNetX MNXR4174

6. Sedoheptulose 1,7-bisphosphate D-glyceraldehyde-3-phosphate-lyase, EC 4.1.2.13
   Sedoheptulose 1,7-bisphosphate <=> Dihydroxyacetone phosphate + D-Erythrose 4-phosphate  (cytosol)
   Genes: ERR1022445.contigs.RAST.CDS.4056
   MetaNetX MNXR2186

7. Gluconate dehydratase, EC 4.2.1.39
   D-gluconate => 2-Dehydro-3-deoxy-D-gluconate + Water  (cytosol)
   Genes: ERR1022445.contigs.RAST.CDS.980
   MetaNetX MNXR7637

8. gluconokinase, EC 2.7.1.12
   ATP + D-gluconate => 6-Phospho-D-gluconate + ADP + proton  (cytosol)
   Genes: ERR1022445.contigs.RAST.CDS.974
   Rhea 19436; KEGG R01737; MetaNetX MNXR100390

9. Phosphogluconate Dehydrogenase, EC 1.1.1.351, 1.1.1.44
   6-Phospho-D-gluconate + Nicotinamide adenine dinucleotide phosphate => Carbon dioxide + Nicotinamide adenine dinucleotide phosphate - reduced + D-ribulose 5-phosphate(2-)  (cytosol)
   Genes: ERR1022445.contigs.RAST.CDS.969
   Rhea 10119; KEGG R01528; MetaNetX MNXR100389

10. Ribulose 5-Phosphate 3-Epimerase, EC 5.1.3.1
   D-ribulose 5-phosphate(2-) <=> D-xylulose 5-phosphate(2-)  (cytosol)
   Genes: ERR1022445.contigs.RAST.CDS.2233
   KEGG R01529; MetaNetX MNXR104083

11. D-Xylulose 5-phosphate D-glyceraldehyde-3-phosphate-lyase, EC 4.1.2.22
   hydrogenphosphate + D-xylulose 5-phosphate(2-) => Acetyl phosphate + Glyceraldehyde 3-phosphate + Water  (cytosol)
   Genes: ERR1022445.contigs.RAST.CDS.2905
   MetaNetX MNXR79509

12. Ribose-5-Phosphate Isomerase, EC 5.3.1.6
   alpha-D-Ribose 5-phosphate <=> D-ribulose 5-phosphate(2-)  (cytosol)
   Genes: ERR1022445.contigs.RAST.CDS.799
   MetaNetX MNXR104084

13. phosphogluconate dehydrogenase, NAD-dependent
   6-Phospho-D-gluconate + Nicotinamide adenine dinucleotide => Carbon dioxide + Nicotinamide adenine dinucleotide - reduced + D-ribulose 5-phosphate(2-)  (cytosol)
   Genes: ERR1022445.contigs.RAST.CDS.969
   MetaNetX MNXR22552

14. Phosphopentomutase, EC 5.4.2.-, 5.4.2.2, 5.4.2.7
   alpha-D-Ribose 1-phosphate <=> alpha-D-Ribose 5-phosphate  (cytosol)
   MetaNetX MNXR103115

15. Phosphoribosylpyrophosphate Synthetase, EC 2.7.6.1
   ATP + alpha-D-Ribose 5-phosphate <=> AMP + proton + 5-Phospho-alpha-D-ribose 1-diphosphate  (cytosol)
   Genes: ERR1022445.contigs.RAST.CDS.1305
   MetaNetX MNXR103215

16. Xylulokinase, EC 2.7.1.17
   ATP + D-xylulose => ADP + proton + D-xylulose 5-phosphate(2-)  (cytosol)
   Genes: ERR1022445.contigs.RAST.CDS.110
   KEGG R01639; MetaNetX MNXR105255

Genes: ERR1022445.contigs.RAST.CDS.1136, ERR1022445.contigs.RAST.CDS.23, ERR1022445.contigs.RAST.CDS.1527, ERR1022445.contigs.RAST.CDS.984, ERR1022445.contigs.RAST.CDS.4056, ERR1022445.contigs.RAST.CDS.980, ERR1022445.contigs.RAST.CDS.969, ERR1022445.contigs.RAST.CDS.974, ERR1022445.contigs.RAST.CDS.4057, ERR1022445.contigs.RAST.CDS.169, ERR1022445.contigs.RAST.CDS.1575, ERR1022445.contigs.RAST.CDS.1305, ERR1022445.contigs.RAST.CDS.2233, ERR1022445.contigs.RAST.CDS.799, ERR1022445.contigs.RAST.CDS.1081, ERR1022445.contigs.RAST.CDS.1082, ERR1022445.contigs.RAST.CDS.2905, ERR1022445.contigs.RAST.CDS.110

Subsystem: Pentose phosphate pathway